Cardiolipin Biosynthesis CL(i-15:0/i-16:0/21:0/24:0) (PW545510)

Organism: Mus musculus
Category: Metabolic
Propagated by homology from PW465593

Reactions among these elements:
1. Dihydroxyacetone phosphate + NADH => Glycerol 3-phosphate + NAD; catalysed by Glycerol-3-phosphate dehydrogenase [NAD(+)], cytoplasmic (Gpd1)
2. Isopentadecanoyl-CoA + Glycerol 3-phosphate => Coenzyme A + LysoPA(i-15:0/0:0); catalysed by Glycerol-3-phosphate acyltransferase

Proteins:
Glycerol-3-phosphate dehydrogenase [NAD(+)], cytoplasmic (Gpd1, P13707); Glycerol-3-phosphate dehydrogenase [NAD(+)], cytoplasmic (Gpd1, Q5DTS5); 1-Acyl-sn-glycerol-3-phosphate acyltransferase epsilon (Agpat5, Q9D1E8); 1-acyl-sn-glycerol-3-phosphate acyltransferase epsilon (Agpat5, Q8CGN6); Phosphatidate cytidylyltransferase 2 (Cds2, Q99L43); Phosphatidate cytidylyltransferase 2 (Cds2, Q6NSU1); CDP-diacylglycerol--glycerol-3-phosphate 3-phosphatidyltransferase, mitochondrial (Pgs1, Q8BHF7); CDP-diacylglycerol--glycerol-3-phosphate 3-phosphatidyltransferase, mitochondrial (Pgs1, Q8R4R7); Phosphatidylglycerophosphatase and protein-tyrosine phosphatase 1 (Ptpmt1, Q66GT5); Phosphatidylglycerophosphatase and protein-tyrosine phosphatase 1 (Ptpmt1, Q9D622); Glycerol-3-phosphate acyltransferase; Cardiolipin synthase

Genes in the diagram:
Gpam, Crls1

Metabolites:
CDP-DG(i-15:0/i-16:0); Coenzyme A; Cytidine monophosphate; Cytidine triphosphate; Dihydroxyacetone phosphate; Glycerol 3-phosphate; Hydrogen Ion; Isohexadecanoyl-CoA; Isopentadecanoyl-CoA; LysoPA(i-15:0/0:0); NAD; NADH; PG(16:0/16:0); Phosphate; Pyrophosphate; Water

Description:
Cardiolipin (CL) is an important component of the inner mitochondrial membrane where it constitutes about 20% of the total lipid composition. It is essential for the optimal function of numerous enzymes that are involved in mitochondrial energy metabolism (Wikipedia). Cardiolipin biosynthesis occurs mainly in the mitochondria, but there also exists an alternative synthesis route for CDP-diacylglycerol that takes place in the endoplasmic reticulum. This second route may supplement this pathway. All membrane-localized enzymes are coloured dark green in the image. First, dihydroxyacetone phosphate (or glycerone phosphate) from glycolysis is used by the cytosolic enzyme glycerol-3-phosphate dehydrogenase [NAD(+)] to synthesize sn-glycerol 3-phosphate. Second, the mitochondrial outer membrane enzyme glycerol-3-phosphate acyltransferase esterifies an acyl-group to the sn-1 position of sn-glycerol 3-phosphate to form 1-acyl-sn-glycerol 3-phosphate (lysophosphatidic acid or LPA). Third, the enzyme 1-acyl-sn-glycerol-3-phosphate acyltransferase converts LPA into phosphatidic acid (PA or 1,2-diacyl-sn-glycerol 3-phosphate) by esterifying an acyl-group to the sn-2 position of the glycerol backbone. PA is then transferred to the inner mitochondrial membrane to continue cardiolipin synthesis. Fourth, magnesium-dependent phosphatidate cytidylyltransferase catalyzes the conversion of PA into CDP-diacylglycerol. Fifth, CDP-diacylglycerol--glycerol-3-phosphate 3-phosphatidyltransferase synthesizes phosphatidylglycerophosphate (PGP). Sixth, phosphatidylglycerophosphatase and protein-tyrosine phosphatase dephosphorylates PGP to form phosphatidylglycerol (PG). Last, cardiolipin synthase catalyzes the synthesis of cardiolipin by transferring a phosphatidyl group from a second CDP-diacylglycerol to PG. It requires a divalent metal cation cofactor.